formaldehyde assimilation I (serine pathway) in an organism or community that the file does not name
Subsystem of R_intestinalis_L182 (cumbof/muODE), a genome-scale metabolic model of an organism or community that the file does not name. It holds 10 reactions and 6 genes.

reaction | equation | compartment | EC | gene rule | PMID
rxn01011_c0: D-Glycerate:NAD+ 2-oxidoreductase | NAD + Glycerate ⇌ H+ + NADH + Hydroxypyruvate | cytosol | 1.1.1.81 | LR027880_1_3787 | -
rxn01013_c0: D-Glycerate:NADP+ 2-oxidoreductase | NADP + Glycerate ⇌ H+ + NADPH + Hydroxypyruvate | cytosol | 1.1.1.81 | LR027880_1_3787 | -
rxn01216_c0: 3-phospho-D-glycerate 1,2-phosphomutase | H+ + 1,3-Bisphospho-D-glycerate → DPG | cytosol | 5.4.2.11 | - | -
rxn01104_c0: 2,3-bisphospho-D-glycerate 2-phosphohydrolase | H2O + DPG → Phosphate + 2 H+ + 3-Phosphoglycerate | cytosol | 5.4.2.11 | - | -
rxn01106_c0: 2-Phospho-D-glycerate 2,3-phosphomutase | 2-Phospho-D-glycerate ⇌ 3-Phosphoglycerate | cytosol | 5.4.2.12 | LR027880_1_1258 | -
rxn02936_c0: 3-Phospho-D-erythronate hydro-lyase | 3-Phospho-D-erythronate ⇌ H2O + Phosphoenol-4-deoxy-3-tetrulosonate | cytosol | 4.2.1.11 | LR027880_1_1225 or LR027880_1_3429 | -
rxn08647_c0: ATP:(R)-glycerate 2-phosphotransferase | ATP + Glycerate → H+ + ADP + 2-Phospho-D-glycerate | cytosol | 2.7.1.165 | LR027880_1_2819 | -
rxn00459_c0: 2-phospho-D-glycerate hydro-lyase (phosphoenolpyruvate-forming) | 2-Phospho-D-glycerate ⇌ H2O + Phosphoenolpyruvate | cytosol | 4.2.1.11 | LR027880_1_1225 or LR027880_1_3429 | -
rxn00692_c0: 5,10-Methylenetetrahydrofolate:glycine hydroxymethyltransferase | H2O + Glycine + 5-10-Methylenetetrahydrofolate ⇌ L-Serine + Tetrahydrofolate | cytosol | 2.1.2.1 | LR027880_1_886 | -
rxn15964_c0: 5,10-methylenetetrahydromethanopterin:glycine hydroxymethyltransferase | L-Serine + H4MPT → H2O + Glycine + 5,10-Methylenetetrahydromethanopterin | cytosol | 2.1.2.1 | LR027880_1_886 | - Closed in the default model.